Cardiolipin Biosynthesis CL(15:0/17:0/a-17:0/25:0) (SMP0279409)

Organism: Mus musculus
Category: Metabolite Pathway / Metabolic

Description
Cardiolipin (CL) is an important component of the inner mitochondrial membrane where it constitutes about 20% of the total lipid composition. It is essential for the optimal function of numerous enzymes that are involved in mitochondrial energy metabolism (Wikipedia). Cardiolipin biosynthesis occurs mainly in the mitochondria, but there also exists an alternative synthesis route for CDP-diacylglycerol that takes place in the endoplasmic reticulum. This second route may supplement this pathway. All membrane-localized enzymes are coloured dark green in the image. First, dihydroxyacetone phosphate (or glycerone phosphate) from glycolysis is used by the cytosolic enzyme glycerol-3-phosphate dehydrogenase [NAD(+)] to synthesize sn-glycerol 3-phosphate. Second, the mitochondrial outer membrane enzyme glycerol-3-phosphate acyltransferase esterifies an acyl-group to the sn-1 position of sn-glycerol 3-phosphate to form 1-acyl-sn-glycerol 3-phosphate (lysophosphatidic acid or LPA). Third, the enzyme 1-acyl-sn-glycerol-3-phosphate acyltransferase converts LPA into phosphatidic acid (PA or 1,2-diacyl-sn-glycerol 3-phosphate) by esterifying an acyl-group to the sn-2 position of the glycerol backbone. PA is then transferred to the inner mitochondrial membrane to continue cardiolipin synthesis. Fourth, magnesium-dependent phosphatidate cytidylyltransferase catalyzes the conversion of PA into CDP-diacylglycerol. Fifth, CDP-diacylglycerol--glycerol-3-phosphate 3-phosphatidyltransferase synthesizes phosphatidylglycerophosphate (PGP). Sixth, phosphatidylglycerophosphatase and protein-tyrosine phosphatase dephosphorylates PGP to form phosphatidylglycerol (PG). Last, cardiolipin synthase catalyzes the synthesis of cardiolipin by transferring a phosphatidyl group from a second CDP-diacylglycerol to PG. It requires a divalent metal cation cofactor.

References
PMID 3027100, PMID 3755721, PMID 3015943, PMID 1721057, PMID 16682971, PMID 16141072